One subsystem of 1262911.0 (lanl/friendlyNets), a genome-scale metabolic model of Oscillibacter sp. CAG:241: 6 reactions and 1 gene.
The model file names no subsystems; reactions are grouped by the subsystem or pathway that their identifiers have in BiGG, VMH, KEGG or MetaCyc, so a group may be only a fragment of its pathway.

1. Hexanoyl-CoA:acetyl-CoA C-acyltransferase, EC 2.3.1.16
   Hexanoyl-CoA + Acetyl-CoA <-> 3-Oxooctanoyl-CoA + CoA  (cytosol)
   Genes: CDB25400.1

2. Octanoyl-CoA:acetyl-CoA C-acyltransferase, EC 2.3.1.16
   Octanoyl-CoA + Acetyl-CoA <-> 3-Oxodecanoyl-CoA + CoA  (cytosol)
   Genes: CDB25400.1 or CDB25400.1

3. myristoyl-CoA:acetylCoA C-myristoyltransferase, EC 2.3.1.155, 2.3.1.16
   Myristoyl-CoA + Acetyl-CoA <-> 3-Oxopalmitoyl-CoA + CoA  (cytosol)
   Genes: CDB25400.1

4. Decanoyl-CoA:acetyl-CoA C-acyltransferase, EC 2.3.1.16
   Decanoyl-CoA + Acetyl-CoA <-> 3-Oxododecanoyl-CoA + CoA  (cytosol)
   Genes: CDB25400.1 or CDB25400.1

5. butanoyl-CoA:acetyl-CoA C-butanoyltransferase, EC 2.3.1.16, 2.3.1.9
   Acetyl-CoA + Butyryl-CoA <-> 3-Oxohexanoyl-CoA + CoA  (cytosol)
   Genes: CDB25400.1 or CDB25400.1

6. Lauroyl-CoA:acetyl-CoA C-acyltransferase, EC 2.3.1.16
   Lauroyl-CoA + Acetyl-CoA <-> 3-Oxotetradecanoyl-CoA + CoA  (cytosol)
   Genes: CDB25400.1 or CDB25400.1

Subsystem: Fatty acid elongation